Pathway: Selenocompound metabolism - Mesomycoplasma hyorhinis DBS 1050
KEGG pathway mhv00450
Organism: Mesomycoplasma hyorhinis DBS 1050 (Prokaryotes > Bacteria > Mycoplasmatota > Mesomycoplasma)
The steps and any description are KEGG's general ones. This genome's genes are matched to them by orthology.
Class: Metabolism > Metabolism of other amino acids

## Reactions
* L-Selenocysteine => L-Alanine + Hydrogen selenide. L-Selenocysteine + Reduced acceptor <=> Hydrogen selenide + L-Alanine + Acceptor (R03599, EC 4.4.1.16). Catalysed by cysteine desulfurase / selenocysteine lyase: Q453_0305.
* L-Selenomethionine => Selenomethionyl-tRNA(Met). ATP + L-Selenomethionine + tRNA(Met) <=> AMP + Diphosphate + Selenomethionyl-tRNA(Met) (R04773, EC 6.1.1.10). Catalysed by methionyl-tRNA synthetase: metG (Q453_0271).
* Selenite => Hydrogen selenide. Hydrogen selenide + 3 NADP+ + 3 H2O <=> Selenite + 3 NADPH + 5 H+ (R03596, EC 1.8.1.9). Catalysed by thioredoxin reductase (NADPH): trxB (Q453_0497).
* Methylselenic acid => Methaneselenol. 2 NADPH + 2 H+ + Methylselenic acid <=> 2 NADP+ + 2 H2O + Methaneselenol (R09372, EC 1.8.1.9). Catalysed by thioredoxin reductase (NADPH): trxB.
